One subsystem of Lactobacillus plantarum strain PS128 (Tjmoutinho/Lactobacillus), a genome-scale metabolic model of Lactiplantibacillus plantarum: 17 reactions and 4 genes.
The model file names no subsystems; reactions are grouped by the subsystem or pathway that their identifiers have in BiGG, VMH, KEGG or MetaCyc, so a group may be only a fragment of its pathway.

1. L-Glutamate:tRNA(Glu) ligase (AMP-forming), EC 6.1.1.17, 6.1.1.24
   ATP + L-Glutamate + tRNA-Glu => PPi + AMP + H+ + L-Glutamyl-tRNA-Glu  (cytosol)
   Genes: 1590_._148_._peg_._1476

2. precorrin-8X methylmutase, EC 5.4.1.2, 5.4.99.60
   2 H+ + Cobalt-precorrin 8 <=> Cobyrinate  (cytosol)
   Genes: 1590_._148_._peg_._1388

3. Precorrin 8X 11,12-methylmutase, EC 5.4.1.2, 5.4.99.61
   3 H+ + Precorrin 8 <=> Hydrogenobyrinate  (cytosol)
   Genes: 1590_._148_._peg_._1388

4. protoheme ferro-lyase (protoporphyrin-forming), EC 4.99.1.1
   Protoporphyrin + Fe2+ <=> Heme + 2 H+  (cytosol)
   Genes: 1590_._148_._peg_._929

5. Nicotinate-nucleotide:dimethylbenzimidazole phospho-D-ribosyltransferase, EC 2.4.2.21
   Nicotinate ribonucleotide + Dimethylbenzimidazole => H+ + Niacin + alpha-Ribazole 5'-phosphate  (cytosol)

6. alpha-ribazole 5-phosphate phosphatase, EC 3.1.3.73
   H2O + alpha-Ribazole 5'-phosphate => Phosphate + alpha-Ribazole  (cytosol)

7. Adenosylcobalamin 5'-phosphate synthase, EC 2.7.8.26
   alpha-Ribazole + Adenosylcobinamide-GDP => H+ + GMP + Calomide  (cytosol)

8. Protoporphyrinogen-IX:oxygen oxidoreductase, EC 1.3.3.4
   6 H2O + 2 Protoporphyrin => 3 O2 + 2 ProtoporphyrinogenIX  (cytosol)

9. Coproporphyrinogen:oxygen oxidoreductase(decarboxylating), EC 1.3.3.3
   2 H2O + 2 CO2 + ProtoporphyrinogenIX => O2 + 2 H+ + CoproporphyrinogenIII  (cytosol)

10. Uroporphyrinogen-III carboxy-lyase, EC 4.1.1.37
   4 CO2 + CoproporphyrinogenIII => 4 H+ + UroporphyrinogenIII  (cytosol)

11. S-Adenosyl-L-methionine:uroporphyrin-III C-methyltransferase, EC 2.1.1.107
   2 S-Adenosyl-L-methionine + UroporphyrinogenIII => 2 S-Adenosyl-homocysteine + H+ + Precorrin 2  (cytosol)

12. S-Adenosyl-L-methionine:uroporphyrin-III C-methyltransferase, EC 1.3.1.76
   NAD + Precorrin 2 => NADH + 2 H+ + Sirohydrochlorin  (cytosol)

13. S-Adenosyl-L-methionine:uroporphyrin-III C-methyltransferase, EC 4.99.1.4
   Sirohydrochlorin + Fe2+ => 2 H+ + Siroheme  (cytosol)

14. ATP:cobinamide Cobeta-adenosyltransferase, EC 2.5.1.17
   ATP + H+ + Cobinamide => Triphosphate + Adenosyl cobinamide  (cytosol)

15. Adenosyl cobinamide kinase, EC 2.7.1.156
   ATP + Adenosyl cobinamide <=> ADP + H+ + Adenosyl cobinamide phosphate  (cytosol)
   Genes: 1590_._148_._peg_._2133

16. rxn04413, EC 2.7.1.156
   GTP + Adenosyl cobinamide <=> GDP + H+ + Adenosyl cobinamide phosphate  (cytosol)
   Genes: 1590_._148_._peg_._2133

17. Adenosyl cobinamide phosphate guanyltransferase, EC 2.7.7.62
   GTP + Adenosyl cobinamide phosphate => PPi + H+ + Adenosylcobinamide-GDP  (cytosol)

Genes: 1590_._148_._peg_._1476, 1590_._148_._peg_._2133, 1590_._148_._peg_._1388, 1590_._148_._peg_._929

Subsystem: Porphyrin and chlorophyll metabolism